Reactions with no subsystem in Komagataella phaffii GS115 (part 33 of 128)
Subsystem of modelPP_Humantransferin (edkerk/pcSecYeastSpecies), a genome-scale metabolic model of Komagataella phaffii GS115. It holds 18083 reactions and 849 genes.

5599. PAS_chr2-1_0760 Misfolding (PAS_chr2-1_0760_degradation_misfolding_m)
   PAS_chr2-1_0760_misfolding → PAS_chr2-1_0760_subunit  (mitochondrion)

5600. PAS_chr2-1_0763 folding into m (PAS_chr2-1_0763_folding_m)
   PAS_chr2-1_0763_peptide → PAS_chr2-1_0763_folding  (mitochondrion)

5601. PAS_chr2-1_0763 Misfolding (PAS_chr2-1_0763_misfold_m)
   PAS_chr2-1_0763_folding → PAS_chr2-1_0763_misfolding  (mitochondrion)

5602. PAS_chr2-1_0763 Misfolding (PAS_chr2-1_0763_degradation_misfolding_m)
   PAS_chr2-1_0763_misfolding → PAS_chr2-1_0763_subunit  (mitochondrion)

5603. PAS_chr2-1_0776 folding into p (PAS_chr2-1_0776_folding_p)
   PAS_chr2-1_0776_peptide → PAS_chr2-1_0776_folding  (peroxisome)

5604. PAS_chr2-1_0776 Misfolding (PAS_chr2-1_0776_misfold_p)
   PAS_chr2-1_0776_folding → PAS_chr2-1_0776_misfolding  (peroxisome)

5605. PAS_chr2-1_0776 Misfolding (PAS_chr2-1_0776_degradation_misfolding_p)
   PAS_chr2-1_0776_misfolding → PAS_chr2-1_0776_subunit  (peroxisome)

5606. PAS_chr2-1_0778_degradation_misfolding_c
   PAS_chr2-1_0778_misfolding → PAS_chr2-1_0778_subunit  (cytoplasm)

5607. r_PAS_chr2-1_0778_subunit_degradation
   1149 H2O + 1149 ATP + PAS_chr2-1_0778_subunit → 1149 H+ + 1149 Phosphate + 26 L-Glutamine + 56 L-Glutamate + 1149 ADP + 16 L-Methionine + 82 L-Serine + 32 L-Alanine + 60 L-Aspartate + 51 Glycine + 45 L-Asparagine + 39 L-Arginine + 20 L-Tryptophan + 50 L-Phenylalanine + 49 L-Lysine + 46 L-Tyrosine + 51 L-Threonine + 8 L-Cysteine + 78 L-Leucine + 27 L-Histidine + 47 L-Valine + 44 L-Proline + 58 L-Isoleucine  (cytoplasm)

5608. PAS chr2-1 0778 M8 GLNG Golgi N linked glycosylation I sec Och1p complex (PAS_chr2-1_0778_GLNG_Golgi_N_linked_glycosylation_I_sec_Och1p_complex)
   GDP-D-mannose + PAS_chr2-1_0778_M8 → GDP + PAS_chr2-1_0778_M8_GNG_G1  (Golgi)

5609. PAS chr2-1 0778 M8 GLNG Golgi N linked glycosylation II sec MPOLI complex (PAS_chr2-1_0778_GLNG_Golgi_N_linked_glycosylation_II_sec_MPOLI_complex)
   1.8 GDP-D-mannose + PAS_chr2-1_0778_M8_GNG_G1 → 1.8 GDP + PAS_chr2-1_0778_M8_GNG_G2  (Golgi)

5610. PAS chr2-1 0778 M8 GLNG Golgi N linked glycosylation III sec MPoLII complex (PAS_chr2-1_0778_GLNG_Golgi_N_linked_glycosylation_III_sec_MPoLII_complex)
   6 GDP-D-mannose + PAS_chr2-1_0778_M8_GNG_G2 → 6 GDP + PAS_chr2-1_0778_M8_GNG_G3  (Golgi)

5611. PAS chr2-1 0778 M8 GLNG Golgi N linked glycosylation II sec Mnn2pA complex (PAS_chr2-1_0778_GLNG_Golgi_N_linked_glycosylation_II_sec_Mnn2pA_complex)
   0.2 GDP-D-mannose + PAS_chr2-1_0778_M8_GNG_G3 → 0.2 GDP + PAS_chr2-1_0778_M8_GNG_G4  (Golgi)

5612. PAS_chr2-1_0778_M8_GNG_G4 Mature (PAS_chr2-1_0778_Mature)
   PAS_chr2-1_0778_M8_GNG_G4 → PAS_chr2-1_0778_M8_GNG_G4_mature  (Golgi)

5613. PAS chr2-1 0778 M8 GLNG Golgi N linked glycosylation II sec Mnn2pB complex (PAS_chr2-1_0778_GLNG_Golgi_N_linked_glycosylation_II_sec_Mnn2pB_complex)
   0.2 GDP-D-mannose + PAS_chr2-1_0778_M8_GNG_G3 → 0.2 GDP + PAS_chr2-1_0778_M8_GNG_G4  (Golgi)

5614. PAS chr2-1 0778 M8 GLNG Golgi N linked glycosylation II sec Mnn2pC complex (PAS_chr2-1_0778_GLNG_Golgi_N_linked_glycosylation_II_sec_Mnn2pC_complex)
   0.2 GDP-D-mannose + PAS_chr2-1_0778_M8_GNG_G3 → 0.2 GDP + PAS_chr2-1_0778_M8_GNG_G4  (Golgi)

5615. PAS_chr2-1_0786 folding into m (PAS_chr2-1_0786_folding_m)
   PAS_chr2-1_0786_peptide → PAS_chr2-1_0786_folding  (mitochondrion)

5616. PAS_chr2-1_0786 Misfolding (PAS_chr2-1_0786_misfold_m)
   PAS_chr2-1_0786_folding → PAS_chr2-1_0786_misfolding  (mitochondrion)

5617. PAS_chr2-1_0786 Misfolding (PAS_chr2-1_0786_degradation_misfolding_m)
   PAS_chr2-1_0786_misfolding → PAS_chr2-1_0786_subunit  (mitochondrion)

5618. PAS_chr2-1_0787_degradation_misfolding_c
   PAS_chr2-1_0787_misfolding → PAS_chr2-1_0787_subunit  (cytoplasm)

5619. r_PAS_chr2-1_0787_subunit_degradation
   791 H2O + 791 ATP + PAS_chr2-1_0787_subunit → 791 H+ + 791 Phosphate + 23 L-Glutamine + 42 L-Glutamate + 791 ADP + 13 L-Methionine + 27 L-Serine + 32 L-Alanine + 54 L-Aspartate + 40 Glycine + 47 L-Asparagine + 14 L-Arginine + 10 L-Tryptophan + 33 L-Phenylalanine + 17 L-Lysine + 30 L-Tyrosine + 42 L-Threonine + 5 L-Cysteine + 49 L-Leucine + 17 L-Histidine + 51 L-Valine + 34 L-Proline + 30 L-Isoleucine  (cytoplasm)

5620. PAS chr2-1 0787 OG M1 M8 GLNG Golgi N linked glycosylation I sec Och1p complex (PAS_chr2-1_0787_GLNG_Golgi_N_linked_glycosylation_I_sec_Och1p_complex)
   8 GDP-D-mannose + PAS_chr2-1_0787_OG_M1_M8 → 8 GDP + PAS_chr2-1_0787_OG_M1_M8_GNG_G1  (Golgi)

5621. PAS chr2-1 0787 OG M1 M8 GLNG Golgi N linked glycosylation II sec MPOLI complex (PAS_chr2-1_0787_GLNG_Golgi_N_linked_glycosylation_II_sec_MPOLI_complex)
   14.4 GDP-D-mannose + PAS_chr2-1_0787_OG_M1_M8_GNG_G1 → 14.4 GDP + PAS_chr2-1_0787_OG_M1_M8_GNG_G2  (Golgi)

5622. PAS chr2-1 0787 OG M1 M8 GLNG Golgi N linked glycosylation III sec MPoLII complex (PAS_chr2-1_0787_GLNG_Golgi_N_linked_glycosylation_III_sec_MPoLII_complex)
   48 GDP-D-mannose + PAS_chr2-1_0787_OG_M1_M8_GNG_G2 → 48 GDP + PAS_chr2-1_0787_OG_M1_M8_GNG_G3  (Golgi)

5623. PAS chr2-1 0787 OG M1 M8 GLNG Golgi N linked glycosylation II sec Mnn2pA complex (PAS_chr2-1_0787_GLNG_Golgi_N_linked_glycosylation_II_sec_Mnn2pA_complex)
   1.6 GDP-D-mannose + PAS_chr2-1_0787_OG_M1_M8_GNG_G3 → 1.6 GDP + PAS_chr2-1_0787_OG_M1_M8_GNG_G4  (Golgi)

5624. PAS chr2-1 0787 OG M1 M8 GNG G4 GLOG Golgi O linked manosylation I sec KTR complex (PAS_chr2-1_0787_GLOG_Golgi_O_linked_manosylation_I_sec_KTR_complex)
   2 GDP-D-mannose + PAS_chr2-1_0787_OG_M1_M8_GNG_G4 → 2 GDP + PAS_chr2-1_0787_OG_M1_M8_GNG_G4_GOG_G1  (Golgi)

5625. PAS_chr2-1_0787_OG_M1_M8_GNG_G4_GOG_G1 Mature (PAS_chr2-1_0787_Mature)
   PAS_chr2-1_0787_OG_M1_M8_GNG_G4_GOG_G1 → PAS_chr2-1_0787_OG_M1_M8_GNG_G4_GOG_G1_mature  (Golgi)

5626. PAS chr2-1 0787 OG M1 M8 GLNG Golgi N linked glycosylation II sec Mnn2pB complex (PAS_chr2-1_0787_GLNG_Golgi_N_linked_glycosylation_II_sec_Mnn2pB_complex)
   1.6 GDP-D-mannose + PAS_chr2-1_0787_OG_M1_M8_GNG_G3 → 1.6 GDP + PAS_chr2-1_0787_OG_M1_M8_GNG_G4  (Golgi)

5627. PAS chr2-1 0787 OG M1 M8 GLNG Golgi N linked glycosylation II sec Mnn2pC complex (PAS_chr2-1_0787_GLNG_Golgi_N_linked_glycosylation_II_sec_Mnn2pC_complex)
   1.6 GDP-D-mannose + PAS_chr2-1_0787_OG_M1_M8_GNG_G3 → 1.6 GDP + PAS_chr2-1_0787_OG_M1_M8_GNG_G4  (Golgi)

5628. PAS_chr2-1_0794_DSB_PDI_BIP_NEFS_complex Formation of folding complex with Kar2ATP and disulfide bond formation (PAS_chr2-1_0794_DSB_sec_BIP_NEFS_complex)
   8.45 ATP + 8.45 H2O + PAS_chr2-1_0794 → 8.45 ADP + 8.45 Phosphate + 8.45 H+ + PAS_chr2-1_0794_Kar2ATPcplx  (endoplasmic reticulum)

5629. PAS chr2-1 0794 DSB ERAD sec Dsk2p Rad23p Uba1p complex (PAS_chr2-1_0794_ERAD7C_sec_Dsk2p_Rad23p_Uba1p_complex)
   PAS_chr2-1_0794_DSB_misf_G6 → PAS_chr2-1_0794_misfolding  (cytoplasm)

5630. PAS_chr2-1_0794_degradation_misfolding_c
   PAS_chr2-1_0794_misfolding → PAS_chr2-1_0794_subunit  (cytoplasm)

5631. r_PAS_chr2-1_0794_subunit_degradation
   439 H2O + 439 ATP + PAS_chr2-1_0794_subunit → 439 H+ + 439 Phosphate + 5 L-Glutamine + 17 L-Glutamate + 439 ADP + 8 L-Methionine + 32 L-Serine + 23 L-Alanine + 22 L-Aspartate + 21 Glycine + 16 L-Asparagine + 15 L-Arginine + 5 L-Tryptophan + 17 L-Phenylalanine + 24 L-Lysine + 13 L-Tyrosine + 15 L-Threonine + 5 L-Cysteine + 42 L-Leucine + 5 L-Histidine + 17 L-Valine + 16 L-Proline + 21 L-Isoleucine  (cytoplasm)

5632. PAS_chr2-1_0794_DSB Mature (PAS_chr2-1_0794_Mature)
   PAS_chr2-1_0794_DSB → PAS_chr2-1_0794_DSB_mature  (Golgi)

5633. PAS_chr2-1_0807_degradation_misfolding_c
   PAS_chr2-1_0807_misfolding → PAS_chr2-1_0807_subunit  (cytoplasm)

5634. r_PAS_chr2-1_0807_subunit_degradation
   2085 H2O + 2085 ATP + PAS_chr2-1_0807_subunit → 2085 H+ + 2085 Phosphate + 55 L-Glutamine + 108 L-Glutamate + 2085 ADP + 38 L-Methionine + 148 L-Serine + 80 L-Alanine + 90 L-Aspartate + 86 Glycine + 76 L-Asparagine + 74 L-Arginine + 18 L-Tryptophan + 64 L-Phenylalanine + 117 L-Lysine + 62 L-Tyrosine + 113 L-Threonine + 19 L-Cysteine + 163 L-Leucine + 22 L-Histidine + 101 L-Valine + 60 L-Proline + 111 L-Isoleucine  (cytoplasm)

5635. PAS chr2-1 0807 M8 GLNG Golgi N linked glycosylation I sec Och1p complex (PAS_chr2-1_0807_GLNG_Golgi_N_linked_glycosylation_I_sec_Och1p_complex)
   2 GDP-D-mannose + PAS_chr2-1_0807_M8 → 2 GDP + PAS_chr2-1_0807_M8_GNG_G1  (Golgi)

5636. PAS chr2-1 0807 M8 GLNG Golgi N linked glycosylation II sec MPOLI complex (PAS_chr2-1_0807_GLNG_Golgi_N_linked_glycosylation_II_sec_MPOLI_complex)
   3.6 GDP-D-mannose + PAS_chr2-1_0807_M8_GNG_G1 → 3.6 GDP + PAS_chr2-1_0807_M8_GNG_G2  (Golgi)

5637. PAS chr2-1 0807 M8 GLNG Golgi N linked glycosylation III sec MPoLII complex (PAS_chr2-1_0807_GLNG_Golgi_N_linked_glycosylation_III_sec_MPoLII_complex)
   12 GDP-D-mannose + PAS_chr2-1_0807_M8_GNG_G2 → 12 GDP + PAS_chr2-1_0807_M8_GNG_G3  (Golgi)

5638. PAS chr2-1 0807 M8 GLNG Golgi N linked glycosylation II sec Mnn2pA complex (PAS_chr2-1_0807_GLNG_Golgi_N_linked_glycosylation_II_sec_Mnn2pA_complex)
   0.4 GDP-D-mannose + PAS_chr2-1_0807_M8_GNG_G3 → 0.4 GDP + PAS_chr2-1_0807_M8_GNG_G4  (Golgi)

5639. PAS_chr2-1_0807_M8_GNG_G4 Mature (PAS_chr2-1_0807_Mature)
   PAS_chr2-1_0807_M8_GNG_G4 → PAS_chr2-1_0807_M8_GNG_G4_mature  (Golgi)

5640. PAS chr2-1 0807 M8 GLNG Golgi N linked glycosylation II sec Mnn2pB complex (PAS_chr2-1_0807_GLNG_Golgi_N_linked_glycosylation_II_sec_Mnn2pB_complex)
   0.4 GDP-D-mannose + PAS_chr2-1_0807_M8_GNG_G3 → 0.4 GDP + PAS_chr2-1_0807_M8_GNG_G4  (Golgi)

5641. PAS chr2-1 0807 M8 GLNG Golgi N linked glycosylation II sec Mnn2pC complex (PAS_chr2-1_0807_GLNG_Golgi_N_linked_glycosylation_II_sec_Mnn2pC_complex)
   0.4 GDP-D-mannose + PAS_chr2-1_0807_M8_GNG_G3 → 0.4 GDP + PAS_chr2-1_0807_M8_GNG_G4  (Golgi)

5642. PAS_chr2-1_0813 folding into vm (PAS_chr2-1_0813_folding_vm)
   PAS_chr2-1_0813_peptide → PAS_chr2-1_0813_folding  (vacuolar membrane)

5643. PAS_chr2-1_0813 Misfolding (PAS_chr2-1_0813_misfold_vm)
   PAS_chr2-1_0813_folding → PAS_chr2-1_0813_misfolding  (vacuolar membrane)

5644. PAS_chr2-1_0813 Misfolding (PAS_chr2-1_0813_degradation_misfolding_vm)
   PAS_chr2-1_0813_misfolding → PAS_chr2-1_0813_subunit  (vacuolar membrane)

5645. PAS_chr2-1_0850_DSB_PDI_BIP_NEFS_complex Formation of folding complex with Kar2ATP and disulfide bond formation (PAS_chr2-1_0850_DSB_sec_BIP_NEFS_complex)
   5.35 ATP + 5.35 H2O + PAS_chr2-1_0850 → 5.35 ADP + 5.35 Phosphate + 5.35 H+ + PAS_chr2-1_0850_Kar2ATPcplx  (endoplasmic reticulum)

5646. PAS chr2-1 0850 DSB ERAD sec Dsk2p Rad23p Uba1p complex (PAS_chr2-1_0850_ERAD7C_sec_Dsk2p_Rad23p_Uba1p_complex)
   PAS_chr2-1_0850_DSB_misf_G6 → PAS_chr2-1_0850_misfolding  (cytoplasm)

5647. PAS_chr2-1_0850_degradation_misfolding_c
   PAS_chr2-1_0850_misfolding → PAS_chr2-1_0850_subunit  (cytoplasm)

5648. r_PAS_chr2-1_0850_subunit_degradation
   278 H2O + 278 ATP + PAS_chr2-1_0850_subunit → 278 H+ + 278 Phosphate + 4 L-Glutamine + 10 L-Glutamate + 278 ADP + 6 L-Methionine + 19 L-Serine + 18 L-Alanine + 16 L-Aspartate + 17 Glycine + 8 L-Asparagine + 12 L-Arginine + 3 L-Tryptophan + 9 L-Phenylalanine + 13 L-Lysine + 5 L-Tyrosine + 10 L-Threonine + 4 L-Cysteine + 19 L-Leucine + 5 L-Histidine + 14 L-Valine + 11 L-Proline + 12 L-Isoleucine  (cytoplasm)

5649. PAS_chr2-1_0850_DSB Mature (PAS_chr2-1_0850_Mature)
   PAS_chr2-1_0850_DSB → PAS_chr2-1_0850_DSB_mature  (Golgi)

5650. PAS_chr2-1_0853 folding into m (PAS_chr2-1_0853_folding_m)
   PAS_chr2-1_0853_peptide → PAS_chr2-1_0853_folding  (mitochondrion)

5651. PAS_chr2-1_0853 Misfolding (PAS_chr2-1_0853_misfold_m)
   PAS_chr2-1_0853_folding → PAS_chr2-1_0853_misfolding  (mitochondrion)

5652. PAS_chr2-1_0853 Misfolding (PAS_chr2-1_0853_degradation_misfolding_m)
   PAS_chr2-1_0853_misfolding → PAS_chr2-1_0853_subunit  (mitochondrion)

5653. PAS_chr2-1_0856 folding into m (PAS_chr2-1_0856_folding_m)
   PAS_chr2-1_0856_peptide → PAS_chr2-1_0856_folding  (mitochondrion)

5654. PAS_chr2-1_0856 Misfolding (PAS_chr2-1_0856_misfold_m)
   PAS_chr2-1_0856_folding → PAS_chr2-1_0856_misfolding  (mitochondrion)

5655. PAS_chr2-1_0856 Misfolding (PAS_chr2-1_0856_degradation_misfolding_m)
   PAS_chr2-1_0856_misfolding → PAS_chr2-1_0856_subunit  (mitochondrion)

5656. PAS_chr2-1_0862 folding into m (PAS_chr2-1_0862_folding_m)
   PAS_chr2-1_0862_peptide → PAS_chr2-1_0862_folding  (mitochondrion)

5657. PAS_chr2-1_0862 Misfolding (PAS_chr2-1_0862_misfold_m)
   PAS_chr2-1_0862_folding → PAS_chr2-1_0862_misfolding  (mitochondrion)

5658. PAS_chr2-1_0862 Misfolding (PAS_chr2-1_0862_degradation_misfolding_m)
   PAS_chr2-1_0862_misfolding → PAS_chr2-1_0862_subunit  (mitochondrion)

5659. PAS_chr2-1_0864 folding into m (PAS_chr2-1_0864_folding_m)
   PAS_chr2-1_0864_peptide → PAS_chr2-1_0864_folding  (mitochondrion)

5660. PAS_chr2-1_0864 Misfolding (PAS_chr2-1_0864_misfold_m)
   PAS_chr2-1_0864_folding → PAS_chr2-1_0864_misfolding  (mitochondrion)

5661. PAS_chr2-1_0864 Misfolding (PAS_chr2-1_0864_degradation_misfolding_m)
   PAS_chr2-1_0864_misfolding → PAS_chr2-1_0864_subunit  (mitochondrion)

5662. PAS_chr2-1_0868 folding into n (PAS_chr2-1_0868_folding_n)
   PAS_chr2-1_0868_peptide → PAS_chr2-1_0868_folding  (nucleus)

5663. PAS_chr2-1_0868 Misfolding (PAS_chr2-1_0868_misfold_n)
   PAS_chr2-1_0868_folding → PAS_chr2-1_0868_misfolding  (nucleus)

5664. PAS_chr2-1_0868 Misfolding (PAS_chr2-1_0868_degradation_misfolding_n)
   PAS_chr2-1_0868_misfolding → PAS_chr2-1_0868_subunit  (nucleus)

5665. PAS_chr2-1_0878_degradation_misfolding_c
   PAS_chr2-1_0878_misfolding → PAS_chr2-1_0878_subunit  (cytoplasm)

5666. r_PAS_chr2-1_0878_subunit_degradation
   820 H2O + 820 ATP + PAS_chr2-1_0878_subunit → 820 H+ + 820 Phosphate + 18 L-Glutamine + 34 L-Glutamate + 820 ADP + 17 L-Methionine + 53 L-Serine + 42 L-Alanine + 46 L-Aspartate + 47 Glycine + 34 L-Asparagine + 23 L-Arginine + 13 L-Tryptophan + 31 L-Phenylalanine + 44 L-Lysine + 22 L-Tyrosine + 28 L-Threonine + 5 L-Cysteine + 58 L-Leucine + 13 L-Histidine + 39 L-Valine + 26 L-Proline + 39 L-Isoleucine  (cytoplasm)

5667. PAS chr2-1 0878 M8 GLNG Golgi N linked glycosylation I sec Och1p complex (PAS_chr2-1_0878_GLNG_Golgi_N_linked_glycosylation_I_sec_Och1p_complex)
   2 GDP-D-mannose + PAS_chr2-1_0878_M8 → 2 GDP + PAS_chr2-1_0878_M8_GNG_G1  (Golgi)

5668. PAS chr2-1 0878 M8 GLNG Golgi N linked glycosylation II sec MPOLI complex (PAS_chr2-1_0878_GLNG_Golgi_N_linked_glycosylation_II_sec_MPOLI_complex)
   3.6 GDP-D-mannose + PAS_chr2-1_0878_M8_GNG_G1 → 3.6 GDP + PAS_chr2-1_0878_M8_GNG_G2  (Golgi)

5669. PAS chr2-1 0878 M8 GLNG Golgi N linked glycosylation III sec MPoLII complex (PAS_chr2-1_0878_GLNG_Golgi_N_linked_glycosylation_III_sec_MPoLII_complex)
   12 GDP-D-mannose + PAS_chr2-1_0878_M8_GNG_G2 → 12 GDP + PAS_chr2-1_0878_M8_GNG_G3  (Golgi)

5670. PAS chr2-1 0878 M8 GLNG Golgi N linked glycosylation II sec Mnn2pA complex (PAS_chr2-1_0878_GLNG_Golgi_N_linked_glycosylation_II_sec_Mnn2pA_complex)
   0.4 GDP-D-mannose + PAS_chr2-1_0878_M8_GNG_G3 → 0.4 GDP + PAS_chr2-1_0878_M8_GNG_G4  (Golgi)

5671. PAS_chr2-1_0878_M8_GNG_G4 Mature (PAS_chr2-1_0878_Mature)
   PAS_chr2-1_0878_M8_GNG_G4 → PAS_chr2-1_0878_M8_GNG_G4_mature  (Golgi)

5672. PAS chr2-1 0878 M8 GLNG Golgi N linked glycosylation II sec Mnn2pB complex (PAS_chr2-1_0878_GLNG_Golgi_N_linked_glycosylation_II_sec_Mnn2pB_complex)
   0.4 GDP-D-mannose + PAS_chr2-1_0878_M8_GNG_G3 → 0.4 GDP + PAS_chr2-1_0878_M8_GNG_G4  (Golgi)

5673. PAS chr2-1 0878 M8 GLNG Golgi N linked glycosylation II sec Mnn2pC complex (PAS_chr2-1_0878_GLNG_Golgi_N_linked_glycosylation_II_sec_Mnn2pC_complex)
   0.4 GDP-D-mannose + PAS_chr2-1_0878_M8_GNG_G3 → 0.4 GDP + PAS_chr2-1_0878_M8_GNG_G4  (Golgi)

5674. PAS chr2-2 0009 ERAD misfold sec Kar2p complex (PAS_chr2-2_0009_misfold_ERAD_sec_Kar2p_complex)
   13 ATP + 13 H2O + PAS_chr2-2_0009 → 13 ADP + 13 Phosphate + 13 H+ + PAS_chr2-2_0009_misf  (endoplasmic reticulum)

5675. PAS_chr2-2_0009_ERAD2B
   PAS_chr2-2_0009_misf → PAS_chr2-2_0009_misf_G1  (endoplasmic reticulum)

5676. PAS_chr2-2_0009_ER no real function3 (PAS_chr2-2_0009_ERAD3B)
   PAS_chr2-2_0009_misf_G1 → PAS_chr2-2_0009_misf_G2  (endoplasmic reticulum)

5677. PAS_chr2-2_0009_ER no real function4 (PAS_chr2-2_0009_ERAD4B)
   PAS_chr2-2_0009_misf_G2 → PAS_chr2-2_0009_misf_G3  (endoplasmic reticulum)

5678. PAS chr2-2 0009 GPImisfoldII (PAS_chr2-2_0009_ERAD5B)
   PAS_chr2-2_0009_misf_G3 → PAS_chr2-2_0009_misf_G4  (endoplasmic reticulum)

5679. PAS_chr2-2_0009_Survaliancecplx formation of misfoled protein_Yos9p_Hrd3p_Hrd1p_Usa1p_Der1p (PAS_chr2-2_0009_ERADL_sec_Ubc6p_Ubc7p_Yos9p_Hrd1p_Hrd3p_Der1p_Usa1p_complex)
   PAS_chr2-2_0009_misf_G4 → PAS_chr2-2_0009_misf_G5  (endoplasmic reticulum)

5680. PAS_chr2-2_0009_cycle_accumulation
   PAS_chr2-2_0009_misf → PAS_chr2-2_0009_misf2  (endoplasmic reticulum)

5681. PAS chr2-2 0009 cycle accumulation sec acc kar2p complex (PAS_chr2-2_0009_cycle_accumulation_sec_acc_Kar2p_complex)
   130 ATP + 130 H2O + PAS_chr2-2_0009_misf2 → 130 ADP + 130 Phosphate + 130 H+ + PAS_chr2-2_0009_misfolding_acc  (endoplasmic reticulum)

5682. PAS chr2-2 0009 ERAD sec Dsk2p Rad23p Uba1p complex (PAS_chr2-2_0009_ERAD7C_sec_Dsk2p_Rad23p_Uba1p_complex)
   PAS_chr2-2_0009_misf_G6 → PAS_chr2-2_0009_misfolding  (cytoplasm)

5683. PAS_chr2-2_0009_degradation_misfolding_c
   PAS_chr2-2_0009_misfolding → PAS_chr2-2_0009_subunit  (cytoplasm)

5684. r_PAS_chr2-2_0009_subunit_degradation
   677 H2O + 677 ATP + PAS_chr2-2_0009_subunit → 677 H+ + 677 Phosphate + 21 L-Glutamine + 35 L-Glutamate + 677 ADP + 19 L-Methionine + 30 L-Serine + 32 L-Alanine + 29 L-Aspartate + 33 Glycine + 20 L-Asparagine + 21 L-Arginine + 22 L-Tryptophan + 24 L-Phenylalanine + 20 L-Lysine + 16 L-Tyrosine + 33 L-Threonine + 6 L-Cysteine + 44 L-Leucine + 8 L-Histidine + 45 L-Valine + 18 L-Proline + 46 L-Isoleucine  (cytoplasm)

5685. PAS_chr2-2_0009_COPII_TransM_ERGL1B_sec_Sec12p_Sar1p_Sec23p_Sec24p_Bet1p_Bos1p_complex Pre budding complex forming for soluble proteins (PAS_chr2-2_0009_COPII_TransM_ERGL1B_sec_Sec12p_Sar1p_Sec23p_Sec24p_Bet1p_Bos1p_complex)
   H2O + GTP + PAS_chr2-2_0009 → Phosphate + H+ + GDP + PAS_chr2-2_0009_COP_coated  (endoplasmic reticulum)

5686. PAS_chr2-2_0009_COPII_TransM_ERGL1B_sec_Sec12p_Sar1p_Shl23p_Lst1p_Bet1p_Bos1p_complex Pre budding complex forming for soluble proteins (PAS_chr2-2_0009_COPII_TransM_ERGL1B_sec_Sec12p_Sar1p_Shl23p_Lst1p_Bet1p_Bos1p_complex)
   H2O + GTP + PAS_chr2-2_0009 → Phosphate + H+ + GDP + PAS_chr2-2_0009_COP_coated  (endoplasmic reticulum)

5687. PAS_chr2-2_0009 Mature (PAS_chr2-2_0009_Mature)
   PAS_chr2-2_0009 → PAS_chr2-2_0009_mature  (Golgi)

5688. PAS_chr2-2_0017_degradation_misfolding_c
   PAS_chr2-2_0017_misfolding → PAS_chr2-2_0017_subunit  (cytoplasm)

5689. r_PAS_chr2-2_0017_subunit_degradation
   824 H2O + 824 ATP + PAS_chr2-2_0017_subunit → 824 H+ + 824 Phosphate + 22 L-Glutamine + 46 L-Glutamate + 824 ADP + 13 L-Methionine + 68 L-Serine + 28 L-Alanine + 54 L-Aspartate + 45 Glycine + 39 L-Asparagine + 21 L-Arginine + 6 L-Tryptophan + 29 L-Phenylalanine + 40 L-Lysine + 28 L-Tyrosine + 34 L-Threonine + 8 L-Cysteine + 58 L-Leucine + 16 L-Histidine + 28 L-Valine + 22 L-Proline + 30 L-Isoleucine  (cytoplasm)

5690. PAS chr2-2 0017 M8 GLNG Golgi N linked glycosylation I sec Och1p complex (PAS_chr2-2_0017_GLNG_Golgi_N_linked_glycosylation_I_sec_Och1p_complex)
   4 GDP-D-mannose + PAS_chr2-2_0017_M8 → 4 GDP + PAS_chr2-2_0017_M8_GNG_G1  (Golgi)

5691. PAS chr2-2 0017 M8 GLNG Golgi N linked glycosylation II sec MPOLI complex (PAS_chr2-2_0017_GLNG_Golgi_N_linked_glycosylation_II_sec_MPOLI_complex)
   7.2 GDP-D-mannose + PAS_chr2-2_0017_M8_GNG_G1 → 7.2 GDP + PAS_chr2-2_0017_M8_GNG_G2  (Golgi)

5692. PAS chr2-2 0017 M8 GLNG Golgi N linked glycosylation III sec MPoLII complex (PAS_chr2-2_0017_GLNG_Golgi_N_linked_glycosylation_III_sec_MPoLII_complex)
   24 GDP-D-mannose + PAS_chr2-2_0017_M8_GNG_G2 → 24 GDP + PAS_chr2-2_0017_M8_GNG_G3  (Golgi)

5693. PAS chr2-2 0017 M8 GLNG Golgi N linked glycosylation II sec Mnn2pA complex (PAS_chr2-2_0017_GLNG_Golgi_N_linked_glycosylation_II_sec_Mnn2pA_complex)
   0.8 GDP-D-mannose + PAS_chr2-2_0017_M8_GNG_G3 → 0.8 GDP + PAS_chr2-2_0017_M8_GNG_G4  (Golgi)

5694. PAS_chr2-2_0017_M8_GNG_G4 Mature (PAS_chr2-2_0017_Mature)
   PAS_chr2-2_0017_M8_GNG_G4 → PAS_chr2-2_0017_M8_GNG_G4_mature  (Golgi)

5695. PAS chr2-2 0017 M8 GLNG Golgi N linked glycosylation II sec Mnn2pB complex (PAS_chr2-2_0017_GLNG_Golgi_N_linked_glycosylation_II_sec_Mnn2pB_complex)
   0.8 GDP-D-mannose + PAS_chr2-2_0017_M8_GNG_G3 → 0.8 GDP + PAS_chr2-2_0017_M8_GNG_G4  (Golgi)

5696. PAS chr2-2 0017 M8 GLNG Golgi N linked glycosylation II sec Mnn2pC complex (PAS_chr2-2_0017_GLNG_Golgi_N_linked_glycosylation_II_sec_Mnn2pC_complex)
   0.8 GDP-D-mannose + PAS_chr2-2_0017_M8_GNG_G3 → 0.8 GDP + PAS_chr2-2_0017_M8_GNG_G4  (Golgi)

5697. PAS chr2-2 0021 ERAD misfold sec Kar2p complex (PAS_chr2-2_0021_misfold_ERAD_sec_Kar2p_complex)
   11 ATP + 11 H2O + PAS_chr2-2_0021 → 11 ADP + 11 Phosphate + 11 H+ + PAS_chr2-2_0021_misf  (endoplasmic reticulum)

5698. PAS_chr2-2_0021_ERAD2B
   PAS_chr2-2_0021_misf → PAS_chr2-2_0021_misf_G1  (endoplasmic reticulum)

5699. PAS_chr2-2_0021_ER no real function3 (PAS_chr2-2_0021_ERAD3B)
   PAS_chr2-2_0021_misf_G1 → PAS_chr2-2_0021_misf_G2  (endoplasmic reticulum)

5700. PAS_chr2-2_0021_ER no real function4 (PAS_chr2-2_0021_ERAD4B)
   PAS_chr2-2_0021_misf_G2 → PAS_chr2-2_0021_misf_G3  (endoplasmic reticulum)

5701. PAS chr2-2 0021 GPImisfoldII (PAS_chr2-2_0021_ERAD5B)
   PAS_chr2-2_0021_misf_G3 → PAS_chr2-2_0021_misf_G4  (endoplasmic reticulum)

5702. PAS_chr2-2_0021_Survaliancecplx formation of misfoled protein_Yos9p_Hrd3p_Hrd1p_Usa1p_Der1p (PAS_chr2-2_0021_ERADL_sec_Ubc6p_Ubc7p_Yos9p_Hrd1p_Hrd3p_Der1p_Usa1p_complex)
   PAS_chr2-2_0021_misf_G4 → PAS_chr2-2_0021_misf_G5  (endoplasmic reticulum)

5703. PAS_chr2-2_0021_cycle_accumulation
   PAS_chr2-2_0021_misf → PAS_chr2-2_0021_misf2  (endoplasmic reticulum)

5704. PAS chr2-2 0021 cycle accumulation sec acc kar2p complex (PAS_chr2-2_0021_cycle_accumulation_sec_acc_Kar2p_complex)
   110 ATP + 110 H2O + PAS_chr2-2_0021_misf2 → 110 ADP + 110 Phosphate + 110 H+ + PAS_chr2-2_0021_misfolding_acc  (endoplasmic reticulum)

5705. PAS chr2-2 0021 ERAD sec Dsk2p Rad23p Uba1p complex (PAS_chr2-2_0021_ERAD7C_sec_Dsk2p_Rad23p_Uba1p_complex)
   PAS_chr2-2_0021_misf_G6 → PAS_chr2-2_0021_misfolding  (cytoplasm)

5706. PAS_chr2-2_0021_degradation_misfolding_c
   PAS_chr2-2_0021_misfolding → PAS_chr2-2_0021_subunit  (cytoplasm)

5707. r_PAS_chr2-2_0021_subunit_degradation
   535 H2O + 535 ATP + PAS_chr2-2_0021_subunit → 535 H+ + 535 Phosphate + 10 L-Glutamine + 21 L-Glutamate + 535 ADP + 3 L-Methionine + 31 L-Serine + 28 L-Alanine + 26 L-Aspartate + 39 Glycine + 18 L-Asparagine + 20 L-Arginine + 2 L-Tryptophan + 14 L-Phenylalanine + 36 L-Lysine + 16 L-Tyrosine + 18 L-Threonine + 3 L-Cysteine + 44 L-Leucine + 3 L-Histidine + 28 L-Valine + 28 L-Proline + 25 L-Isoleucine  (cytoplasm)

5708. PAS_chr2-2_0021_s_COPII_normal_ERGL1A_sec_Sec12p_Sar1p_Sec23p_Sec24p_Erv29p_Bet1p_Bos1p_complex Pre budding complex forming for soluble proteins (PAS_chr2-2_0021_COPII_normal_ERGL1A_sec_Sec12p_Sar1p_Sec23p_Sec24p_Erv29p_Bet1p_Bos1p_complex)
   H2O + GTP + PAS_chr2-2_0021 → Phosphate + H+ + GDP + PAS_chr2-2_0021_COP_coated  (endoplasmic reticulum)

5709. PAS_chr2-2_0021_s_COPII_normal_ERGL1A_sec_Sec12p_Sar1p_Shl23p_Lst1p_Erv29p_Bet1p_Bos1p_complex Pre budding complex forming for soluble proteins (PAS_chr2-2_0021_COPII_normal_ERGL1A_sec_Sec12p_Sar1p_Shl23p_Lst1p_Erv29p_Bet1p_Bos1p_complex)
   H2O + GTP + PAS_chr2-2_0021 → Phosphate + H+ + GDP + PAS_chr2-2_0021_COP_coated  (endoplasmic reticulum)

5710. PAS_chr2-2_0021 Mature (PAS_chr2-2_0021_Mature)
   PAS_chr2-2_0021 → PAS_chr2-2_0021_mature  (Golgi)

5711. PAS chr2-2 0035 ERAD misfold sec Kar2p complex (PAS_chr2-2_0035_misfold_ERAD_sec_Kar2p_complex)
   4 ATP + 4 H2O + PAS_chr2-2_0035 → 4 ADP + 4 Phosphate + 4 H+ + PAS_chr2-2_0035_misf  (endoplasmic reticulum)

5712. PAS_chr2-2_0035_ERAD2B
   PAS_chr2-2_0035_misf → PAS_chr2-2_0035_misf_G1  (endoplasmic reticulum)

5713. PAS_chr2-2_0035_ER no real function3 (PAS_chr2-2_0035_ERAD3B)
   PAS_chr2-2_0035_misf_G1 → PAS_chr2-2_0035_misf_G2  (endoplasmic reticulum)

5714. PAS_chr2-2_0035_ER no real function4 (PAS_chr2-2_0035_ERAD4B)
   PAS_chr2-2_0035_misf_G2 → PAS_chr2-2_0035_misf_G3  (endoplasmic reticulum)

5715. PAS chr2-2 0035 GPImisfoldII (PAS_chr2-2_0035_ERAD5B)
   PAS_chr2-2_0035_misf_G3 → PAS_chr2-2_0035_misf_G4  (endoplasmic reticulum)

5716. PAS_chr2-2_0035_Survaliancecplx formation of misfoled protein_Yos9p_Hrd3p_Hrd1p_Usa1p_Der1p (PAS_chr2-2_0035_ERADL_sec_Ubc6p_Ubc7p_Yos9p_Hrd1p_Hrd3p_Der1p_Usa1p_complex)
   PAS_chr2-2_0035_misf_G4 → PAS_chr2-2_0035_misf_G5  (endoplasmic reticulum)

5717. PAS_chr2-2_0035_cycle_accumulation
   PAS_chr2-2_0035_misf → PAS_chr2-2_0035_misf2  (endoplasmic reticulum)

5718. PAS chr2-2 0035 cycle accumulation sec acc kar2p complex (PAS_chr2-2_0035_cycle_accumulation_sec_acc_Kar2p_complex)
   40 ATP + 40 H2O + PAS_chr2-2_0035_misf2 → 40 ADP + 40 Phosphate + 40 H+ + PAS_chr2-2_0035_misfolding_acc  (endoplasmic reticulum)

5719. PAS chr2-2 0035 ERAD sec Dsk2p Rad23p Uba1p complex (PAS_chr2-2_0035_ERAD7C_sec_Dsk2p_Rad23p_Uba1p_complex)
   PAS_chr2-2_0035_misf_G6 → PAS_chr2-2_0035_misfolding  (cytoplasm)

5720. PAS_chr2-2_0035_degradation_misfolding_c
   PAS_chr2-2_0035_misfolding → PAS_chr2-2_0035_subunit  (cytoplasm)

5721. r_PAS_chr2-2_0035_subunit_degradation
   163 H2O + 163 ATP + PAS_chr2-2_0035_subunit → 163 H+ + 163 Phosphate + 4 L-Glutamine + 10 L-Glutamate + 163 ADP + 4 L-Methionine + 6 L-Serine + 7 L-Alanine + 6 L-Aspartate + 8 Glycine + 5 L-Asparagine + 12 L-Arginine + 4 L-Tryptophan + 7 L-Phenylalanine + 9 L-Lysine + 6 L-Tyrosine + 6 L-Threonine + L-Cysteine + 10 L-Leucine + 3 L-Histidine + 6 L-Valine + 7 L-Proline + 6 L-Isoleucine  (cytoplasm)

5722. PAS_chr2-2_0035_COPII_TransM_ERGL1B_sec_Sec12p_Sar1p_Sec23p_Sec24p_Bet1p_Bos1p_complex Pre budding complex forming for soluble proteins (PAS_chr2-2_0035_COPII_TransM_ERGL1B_sec_Sec12p_Sar1p_Sec23p_Sec24p_Bet1p_Bos1p_complex)
   H2O + GTP + PAS_chr2-2_0035 → Phosphate + H+ + GDP + PAS_chr2-2_0035_COP_coated  (endoplasmic reticulum)

5723. PAS_chr2-2_0035_COPII_TransM_ERGL1B_sec_Sec12p_Sar1p_Shl23p_Lst1p_Bet1p_Bos1p_complex Pre budding complex forming for soluble proteins (PAS_chr2-2_0035_COPII_TransM_ERGL1B_sec_Sec12p_Sar1p_Shl23p_Lst1p_Bet1p_Bos1p_complex)
   H2O + GTP + PAS_chr2-2_0035 → Phosphate + H+ + GDP + PAS_chr2-2_0035_COP_coated  (endoplasmic reticulum)

5724. PAS_chr2-2_0035 Mature (PAS_chr2-2_0035_Mature)
   PAS_chr2-2_0035 → PAS_chr2-2_0035_mature  (Golgi)

5725. PAS_chr2-2_0036_degradation_misfolding_c
   PAS_chr2-2_0036_misfolding → PAS_chr2-2_0036_subunit  (cytoplasm)

5726. r_PAS_chr2-2_0036_subunit_degradation
   768 H2O + 768 ATP + PAS_chr2-2_0036_subunit → 768 H+ + 768 Phosphate + 15 L-Glutamine + 20 L-Glutamate + 768 ADP + 9 L-Methionine + 54 L-Serine + 34 L-Alanine + 24 L-Aspartate + 21 Glycine + 25 L-Asparagine + 23 L-Arginine + 10 L-Tryptophan + 46 L-Phenylalanine + 27 L-Lysine + 35 L-Tyrosine + 21 L-Threonine + 7 L-Cysteine + 84 L-Leucine + 16 L-Histidine + 41 L-Valine + 34 L-Proline + 46 L-Isoleucine  (cytoplasm)

5727. PAS chr2-2 0036 M8 GLNG Golgi N linked glycosylation I sec Och1p complex (PAS_chr2-2_0036_GLNG_Golgi_N_linked_glycosylation_I_sec_Och1p_complex)
   GDP-D-mannose + PAS_chr2-2_0036_M8 → GDP + PAS_chr2-2_0036_M8_GNG_G1  (Golgi)

5728. PAS chr2-2 0036 M8 GLNG Golgi N linked glycosylation II sec MPOLI complex (PAS_chr2-2_0036_GLNG_Golgi_N_linked_glycosylation_II_sec_MPOLI_complex)
   1.8 GDP-D-mannose + PAS_chr2-2_0036_M8_GNG_G1 → 1.8 GDP + PAS_chr2-2_0036_M8_GNG_G2  (Golgi)

5729. PAS chr2-2 0036 M8 GLNG Golgi N linked glycosylation III sec MPoLII complex (PAS_chr2-2_0036_GLNG_Golgi_N_linked_glycosylation_III_sec_MPoLII_complex)
   6 GDP-D-mannose + PAS_chr2-2_0036_M8_GNG_G2 → 6 GDP + PAS_chr2-2_0036_M8_GNG_G3  (Golgi)

5730. PAS chr2-2 0036 M8 GLNG Golgi N linked glycosylation II sec Mnn2pA complex (PAS_chr2-2_0036_GLNG_Golgi_N_linked_glycosylation_II_sec_Mnn2pA_complex)
   0.2 GDP-D-mannose + PAS_chr2-2_0036_M8_GNG_G3 → 0.2 GDP + PAS_chr2-2_0036_M8_GNG_G4  (Golgi)

5731. PAS_chr2-2_0036_M8_GNG_G4 Mature (PAS_chr2-2_0036_Mature)
   PAS_chr2-2_0036_M8_GNG_G4 → PAS_chr2-2_0036_M8_GNG_G4_mature  (Golgi)

5732. PAS chr2-2 0036 M8 GLNG Golgi N linked glycosylation II sec Mnn2pB complex (PAS_chr2-2_0036_GLNG_Golgi_N_linked_glycosylation_II_sec_Mnn2pB_complex)
   0.2 GDP-D-mannose + PAS_chr2-2_0036_M8_GNG_G3 → 0.2 GDP + PAS_chr2-2_0036_M8_GNG_G4  (Golgi)

5733. PAS chr2-2 0036 M8 GLNG Golgi N linked glycosylation II sec Mnn2pC complex (PAS_chr2-2_0036_GLNG_Golgi_N_linked_glycosylation_II_sec_Mnn2pC_complex)
   0.2 GDP-D-mannose + PAS_chr2-2_0036_M8_GNG_G3 → 0.2 GDP + PAS_chr2-2_0036_M8_GNG_G4  (Golgi)

5734. PAS_chr2-2_0039_degradation_misfolding_c
   PAS_chr2-2_0039_misfolding → PAS_chr2-2_0039_subunit  (cytoplasm)

5735. r_PAS_chr2-2_0039_subunit_degradation
   685 H2O + 685 ATP + PAS_chr2-2_0039_subunit → 685 H+ + 685 Phosphate + 16 L-Glutamine + 21 L-Glutamate + 685 ADP + 12 L-Methionine + 37 L-Serine + 26 L-Alanine + 18 L-Aspartate + 21 Glycine + 27 L-Asparagine + 14 L-Arginine + 16 L-Tryptophan + 49 L-Phenylalanine + 20 L-Lysine + 33 L-Tyrosine + 37 L-Threonine + 10 L-Cysteine + 61 L-Leucine + 18 L-Histidine + 28 L-Valine + 23 L-Proline + 41 L-Isoleucine  (cytoplasm)

5736. PAS chr2-2 0039 M8 GLNG Golgi N linked glycosylation I sec Och1p complex (PAS_chr2-2_0039_GLNG_Golgi_N_linked_glycosylation_I_sec_Och1p_complex)
   GDP-D-mannose + PAS_chr2-2_0039_M8 → GDP + PAS_chr2-2_0039_M8_GNG_G1  (Golgi)

5737. PAS chr2-2 0039 M8 GLNG Golgi N linked glycosylation II sec MPOLI complex (PAS_chr2-2_0039_GLNG_Golgi_N_linked_glycosylation_II_sec_MPOLI_complex)
   1.8 GDP-D-mannose + PAS_chr2-2_0039_M8_GNG_G1 → 1.8 GDP + PAS_chr2-2_0039_M8_GNG_G2  (Golgi)

5738. PAS chr2-2 0039 M8 GLNG Golgi N linked glycosylation III sec MPoLII complex (PAS_chr2-2_0039_GLNG_Golgi_N_linked_glycosylation_III_sec_MPoLII_complex)
   6 GDP-D-mannose + PAS_chr2-2_0039_M8_GNG_G2 → 6 GDP + PAS_chr2-2_0039_M8_GNG_G3  (Golgi)

5739. PAS chr2-2 0039 M8 GLNG Golgi N linked glycosylation II sec Mnn2pA complex (PAS_chr2-2_0039_GLNG_Golgi_N_linked_glycosylation_II_sec_Mnn2pA_complex)
   0.2 GDP-D-mannose + PAS_chr2-2_0039_M8_GNG_G3 → 0.2 GDP + PAS_chr2-2_0039_M8_GNG_G4  (Golgi)

5740. PAS_chr2-2_0039_M8_GNG_G4 Mature (PAS_chr2-2_0039_Mature)
   PAS_chr2-2_0039_M8_GNG_G4 → PAS_chr2-2_0039_M8_GNG_G4_mature  (Golgi)

5741. PAS chr2-2 0039 M8 GLNG Golgi N linked glycosylation II sec Mnn2pB complex (PAS_chr2-2_0039_GLNG_Golgi_N_linked_glycosylation_II_sec_Mnn2pB_complex)
   0.2 GDP-D-mannose + PAS_chr2-2_0039_M8_GNG_G3 → 0.2 GDP + PAS_chr2-2_0039_M8_GNG_G4  (Golgi)

5742. PAS chr2-2 0039 M8 GLNG Golgi N linked glycosylation II sec Mnn2pC complex (PAS_chr2-2_0039_GLNG_Golgi_N_linked_glycosylation_II_sec_Mnn2pC_complex)
   0.2 GDP-D-mannose + PAS_chr2-2_0039_M8_GNG_G3 → 0.2 GDP + PAS_chr2-2_0039_M8_GNG_G4  (Golgi)

5743. PAS chr2-2 0044 ERAD misfold sec Kar2p complex (PAS_chr2-2_0044_misfold_ERAD_sec_Kar2p_complex)
   11 ATP + 11 H2O + PAS_chr2-2_0044 → 11 ADP + 11 Phosphate + 11 H+ + PAS_chr2-2_0044_misf  (endoplasmic reticulum)

5744. PAS_chr2-2_0044_ERAD2B
   PAS_chr2-2_0044_misf → PAS_chr2-2_0044_misf_G1  (endoplasmic reticulum)

5745. PAS_chr2-2_0044_ER no real function3 (PAS_chr2-2_0044_ERAD3B)
   PAS_chr2-2_0044_misf_G1 → PAS_chr2-2_0044_misf_G2  (endoplasmic reticulum)

5746. PAS_chr2-2_0044_ER no real function4 (PAS_chr2-2_0044_ERAD4B)
   PAS_chr2-2_0044_misf_G2 → PAS_chr2-2_0044_misf_G3  (endoplasmic reticulum)

5747. PAS chr2-2 0044 GPImisfoldII (PAS_chr2-2_0044_ERAD5B)
   PAS_chr2-2_0044_misf_G3 → PAS_chr2-2_0044_misf_G4  (endoplasmic reticulum)

5748. PAS chr2-2 0044 sec Ubc6p Ubc7p Hrd1p Hrd3p Der1p complex (PAS_chr2-2_0044_ERADM_sec_Ubc6p_Ubc7p_Hrd1p_Hrd3p_Der1p_complex)
   PAS_chr2-2_0044_misf_G4 → PAS_chr2-2_0044_misf_G5  (endoplasmic reticulum)

5749. PAS_chr2-2_0044_ERADM2_sec_Ubc6p_Ubc7p_Doa10p_complex
   PAS_chr2-2_0044_misf_G4 → PAS_chr2-2_0044_misf_G5  (endoplasmic reticulum)

5750. PAS_chr2-2_0044_cycle_accumulation
   PAS_chr2-2_0044_misf → PAS_chr2-2_0044_misf2  (endoplasmic reticulum)

5751. PAS chr2-2 0044 cycle accumulation sec acc kar2p complex (PAS_chr2-2_0044_cycle_accumulation_sec_acc_Kar2p_complex)
   110 ATP + 110 H2O + PAS_chr2-2_0044_misf2 → 110 ADP + 110 Phosphate + 110 H+ + PAS_chr2-2_0044_misfolding_acc  (endoplasmic reticulum)

5752. PAS chr2-2 0044 ERAD sec Dsk2p Rad23p Uba1p complex (PAS_chr2-2_0044_ERAD7C_sec_Dsk2p_Rad23p_Uba1p_complex)
   PAS_chr2-2_0044_misf_G6 → PAS_chr2-2_0044_misfolding  (cytoplasm)

5753. PAS_chr2-2_0044_degradation_misfolding_c
   PAS_chr2-2_0044_misfolding → PAS_chr2-2_0044_subunit  (cytoplasm)

5754. r_PAS_chr2-2_0044_subunit_degradation
   529 H2O + 529 ATP + PAS_chr2-2_0044_subunit → 529 H+ + 529 Phosphate + 14 L-Glutamine + 16 L-Glutamate + 529 ADP + 9 L-Methionine + 21 L-Serine + 20 L-Alanine + 14 L-Aspartate + 24 Glycine + 18 L-Asparagine + 8 L-Arginine + 6 L-Tryptophan + 40 L-Phenylalanine + 22 L-Lysine + 20 L-Tyrosine + 25 L-Threonine + 9 L-Cysteine + 45 L-Leucine + 7 L-Histidine + 35 L-Valine + 11 L-Proline + 44 L-Isoleucine  (cytoplasm)

5755. PAS_chr2-2_0044_COPII_TransM_ERGL1B_sec_Sec12p_Sar1p_Sec23p_Sec24p_Bet1p_Bos1p_complex Pre budding complex forming for soluble proteins (PAS_chr2-2_0044_COPII_TransM_ERGL1B_sec_Sec12p_Sar1p_Sec23p_Sec24p_Bet1p_Bos1p_complex)
   H2O + GTP + PAS_chr2-2_0044 → Phosphate + H+ + GDP + PAS_chr2-2_0044_COP_coated  (endoplasmic reticulum)

5756. PAS_chr2-2_0044_COPII_TransM_ERGL1B_sec_Sec12p_Sar1p_Shl23p_Lst1p_Bet1p_Bos1p_complex Pre budding complex forming for soluble proteins (PAS_chr2-2_0044_COPII_TransM_ERGL1B_sec_Sec12p_Sar1p_Shl23p_Lst1p_Bet1p_Bos1p_complex)
   H2O + GTP + PAS_chr2-2_0044 → Phosphate + H+ + GDP + PAS_chr2-2_0044_COP_coated  (endoplasmic reticulum)

5757. PAS_chr2-2_0044 Mature (PAS_chr2-2_0044_Mature)
   PAS_chr2-2_0044 → PAS_chr2-2_0044_mature  (Golgi)

5758. PAS_chr2-2_0048_DSB_PDI_BIP_NEFS_complex Formation of folding complex with Kar2ATP and disulfide bond formation (PAS_chr2-2_0048_DSB_sec_BIP_NEFS_complex)
   12.15 ATP + 12.15 H2O + PAS_chr2-2_0048 → 12.15 ADP + 12.15 Phosphate + 12.15 H+ + PAS_chr2-2_0048_Kar2ATPcplx  (endoplasmic reticulum)

5759. PAS_chr2-2_0048_degradation_misfolding_c
   PAS_chr2-2_0048_misfolding → PAS_chr2-2_0048_subunit  (cytoplasm)

5760. r_PAS_chr2-2_0048_subunit_degradation
   631 H2O + 631 ATP + PAS_chr2-2_0048_subunit → 631 H+ + 631 Phosphate + 14 L-Glutamine + 39 L-Glutamate + 631 ADP + 9 L-Methionine + 21 L-Serine + 44 L-Alanine + 23 L-Aspartate + 55 Glycine + 18 L-Asparagine + 18 L-Arginine + 2 L-Tryptophan + 18 L-Phenylalanine + 39 L-Lysine + 11 L-Tyrosine + 30 L-Threonine + 5 L-Cysteine + 33 L-Leucine + 14 L-Histidine + 40 L-Valine + 15 L-Proline + 39 L-Isoleucine  (cytoplasm)

5761. PAS chr2-2 0048 DSB OG M1 GLOG Golgi O linked manosylation I sec KTR complex (PAS_chr2-2_0048_GLOG_Golgi_O_linked_manosylation_I_sec_KTR_complex)
   2 GDP-D-mannose + PAS_chr2-2_0048_DSB_OG_M1 → 2 GDP + PAS_chr2-2_0048_DSB_OG_M1_GOG_G1  (Golgi)

5762. PAS_chr2-2_0048_DSB_OG_M1_GOG_G1 Mature (PAS_chr2-2_0048_Mature)
   PAS_chr2-2_0048_DSB_OG_M1_GOG_G1 → PAS_chr2-2_0048_DSB_OG_M1_GOG_G1_mature  (Golgi)

5763. PAS chr2-2 0063 ERAD misfold sec Kar2p complex (PAS_chr2-2_0063_misfold_ERAD_sec_Kar2p_complex)
   7 ATP + 7 H2O + PAS_chr2-2_0063 → 7 ADP + 7 Phosphate + 7 H+ + PAS_chr2-2_0063_misf  (endoplasmic reticulum)

5764. PAS_chr2-2_0063_ERAD2B
   PAS_chr2-2_0063_misf → PAS_chr2-2_0063_misf_G1  (endoplasmic reticulum)

5765. PAS_chr2-2_0063_ER no real function3 (PAS_chr2-2_0063_ERAD3B)
   PAS_chr2-2_0063_misf_G1 → PAS_chr2-2_0063_misf_G2  (endoplasmic reticulum)

5766. PAS_chr2-2_0063_ER no real function4 (PAS_chr2-2_0063_ERAD4B)
   PAS_chr2-2_0063_misf_G2 → PAS_chr2-2_0063_misf_G3  (endoplasmic reticulum)

5767. PAS chr2-2 0063 GPImisfoldII (PAS_chr2-2_0063_ERAD5B)
   PAS_chr2-2_0063_misf_G3 → PAS_chr2-2_0063_misf_G4  (endoplasmic reticulum)

5768. PAS chr2-2 0063 sec Ubc6p Ubc7p Hrd1p Hrd3p Der1p complex (PAS_chr2-2_0063_ERADM_sec_Ubc6p_Ubc7p_Hrd1p_Hrd3p_Der1p_complex)
   PAS_chr2-2_0063_misf_G4 → PAS_chr2-2_0063_misf_G5  (endoplasmic reticulum)

5769. PAS_chr2-2_0063_ERADM2_sec_Ubc6p_Ubc7p_Doa10p_complex
   PAS_chr2-2_0063_misf_G4 → PAS_chr2-2_0063_misf_G5  (endoplasmic reticulum)

5770. PAS_chr2-2_0063_cycle_accumulation
   PAS_chr2-2_0063_misf → PAS_chr2-2_0063_misf2  (endoplasmic reticulum)

5771. PAS chr2-2 0063 cycle accumulation sec acc kar2p complex (PAS_chr2-2_0063_cycle_accumulation_sec_acc_Kar2p_complex)
   70 ATP + 70 H2O + PAS_chr2-2_0063_misf2 → 70 ADP + 70 Phosphate + 70 H+ + PAS_chr2-2_0063_misfolding_acc  (endoplasmic reticulum)

5772. PAS chr2-2 0063 ERAD sec Dsk2p Rad23p Uba1p complex (PAS_chr2-2_0063_ERAD7C_sec_Dsk2p_Rad23p_Uba1p_complex)
   PAS_chr2-2_0063_misf_G6 → PAS_chr2-2_0063_misfolding  (cytoplasm)

5773. PAS_chr2-2_0063_degradation_misfolding_c
   PAS_chr2-2_0063_misfolding → PAS_chr2-2_0063_subunit  (cytoplasm)

5774. r_PAS_chr2-2_0063_subunit_degradation
   379 H2O + 379 ATP + PAS_chr2-2_0063_subunit → 379 H+ + 379 Phosphate + 7 L-Glutamine + 18 L-Glutamate + 379 ADP + 10 L-Methionine + 19 L-Serine + 27 L-Alanine + 15 L-Aspartate + 19 Glycine + 8 L-Asparagine + 16 L-Arginine + 2 L-Tryptophan + 11 L-Phenylalanine + 22 L-Lysine + 10 L-Tyrosine + 14 L-Threonine + 4 L-Cysteine + 32 L-Leucine + 3 L-Histidine + 28 L-Valine + 16 L-Proline + 12 L-Isoleucine  (cytoplasm)

5775. PAS_chr2-2_0063_COPII_TransM_ERGL1B_sec_Sec12p_Sar1p_Sec23p_Sec24p_Bet1p_Bos1p_complex Pre budding complex forming for soluble proteins (PAS_chr2-2_0063_COPII_TransM_ERGL1B_sec_Sec12p_Sar1p_Sec23p_Sec24p_Bet1p_Bos1p_complex)
   H2O + GTP + PAS_chr2-2_0063 → Phosphate + H+ + GDP + PAS_chr2-2_0063_COP_coated  (endoplasmic reticulum)